One subsystem of AGORA2 Escherichia coli KTE36, a genome-scale metabolic model of Escherichia coli KTE36, version 2.01: 19 reactions and 13 genes.

1. 8-amino-7-oxononanoate synthase, EC 2.3.1.47
   L-alanine + H+ + Pimeloyl-CoA <-> 8-Amino-7-oxononanoate + CO2 + CoA  (cytosol)

2. adenosylmethionine-8-amino-7-oxononanoate transaminase, EC 2.6.1.62
   8-Amino-7-oxononanoate + S-Adenosyl-L-methionine <-> S-Adenosyl-4-methylthio-2-oxobutanoate + 7,8-Diaminononanoate  (cytosol)
   Genes: 1169353.3.1089.peg

3. dethiobiotin synthase, EC 6.3.3.3
   ATP + CO2 + 7,8-Diaminononanoate -> ADP + Dethiobiotin + 3 H+ + phosphate  (cytosol)
   Genes: 1169353.3.1093.peg or 1169353.3.2349.peg

4. Biotin synthase, EC 2.8.1.6
   S-Adenosyl-L-methionine + Dethiobiotin + Sulfur -> Biotin + 5-Deoxyadenosine + H+ + L-methionine  (cytosol)
   Genes: 1169353.3.1090.peg

5. Biotin-amide amidohydrolase
   Biotin amide + H2O <-> Biotin + Ammonium  (cytosol)
   Genes: WP_001572166.1 or WG3_RS18185

6. Biotin sulfoxide reductase, EC 1.-.-.-
   d-biotin d-sulfoxide + H+ + NADH -> Biotin + H2O + NAD+  (cytosol)
   Genes: WP_016235388.1 or WG3_RS20960

7. Biotin sulfoxide reductase, EC 1.-.-.-
   d-biotin d-sulfoxide + H+ + NADPH -> Biotin + H2O + NADP+  (cytosol)
   Genes: WG3_RS20960 or WP_016235388.1

8. biotin-carboxyl-carrier-protein:carbon-dioxide ligase (ADP-forming)
   Holocarboxylase (biotin covalent bound to Lys residue of apoC) + ATP + Bicarbonate -> ADP + Carboxybiotin-carboxyl-carrier protein + H+ + phosphate  (cytosol)
   Genes: (WG3_RS00135 and WG3_RS18095 and WG3_RS00140 and unknown gene) or WP_000815528.1

9. Biotinidase (Biotin), EC 3.5.1.12
   Biocytin + H2O -> Biotin + L-lysine  (cytosol)
   Genes: WP_001572166.1 or WG3_RS18185

10. Malonyl-CoA methyltransferase BioC, EC 2.1.1.197
   S-Adenosyl-L-methionine + Malonyl-CoA -> S-Adenosyl-L-homocysteine + Malonyl-CoA methyl ester  (cytosol)

11. Malonyl-CoA condensation catalyzed by FabH
   H+ + Malonyl-[acyl-carrier protein] + Malonyl-CoA methyl ester -> 3-ketoglutaryl-ACP methyl ester + CO2 + CoA  (cytosol)

12. 3-ketoacyl-ACP-reductase (FabG)
   3-ketoglutaryl-ACP methyl ester + H+ + NADPH -> 3-hydroxyglutaryl-ACP methyl ester + NADP+  (cytosol)

13. 3-hydroxyacyl-ACP-dehydratase (FabZ)
   3-hydroxyglutaryl-ACP methyl ester -> Enoylglutaryl-ACP methyl ester + H2O  (cytosol)

14. Enoyl-ACP-reductase (FabI)
   Enoylglutaryl-ACP methyl ester + H+ + NADPH -> Glutaryl-ACP methyl ester + NADP+  (cytosol)

15. Glutaryl-ACP condensation catalyzed by FabB or FabF
   Glutaryl-ACP methyl ester + H+ + Malonyl-[acyl-carrier protein] -> 3-ketopimeloyl-ACP methyl ester + acyl carrier protein + CO2  (cytosol)

16. 3-ketoacyl-ACP-reductase (FabG)
   3-ketopimeloyl-ACP methyl ester + H+ + NADPH -> 3-hydroxypimeloyl-ACP methyl ester + NADP+  (cytosol)

17. 3-hydroxyacyl-ACP-dehydratase (FabZ)
   3-hydroxypimeloyl-ACP methyl ester -> Enoylpimeloyl-ACP methyl ester + H2O  (cytosol)

18. Enoyl-ACP-reductase (FabI)
   Enoylpimeloyl-ACP methyl ester + H+ + NADPH -> NADP+ + Pimeloyl-ACP methyl ester  (cytosol)

19. Cleavage of ester from pimeloyl-ACP methyl ester (BioH), EC 3.1.1.85
   H2O + Pimeloyl-ACP methyl ester -> H+ + methanol + Pimeloyl-ACP  (cytosol)
   Genes: 1169353.3.4234_4.peg

Subsystem: Biotin metabolism